Glutathione metabolism - Cycloclasticus sp. PY97N
KEGG pathway cyy00480
Organism: Cycloclasticus sp. PY97N (Prokaryotes > Bacteria > other Gammaproteobacteria > Cycloclasticus)
The steps and any description are KEGG's general ones. This genome's genes are matched to them by orthology.
Only part of this genome's gene assignments is listed here.
Class: Metabolism > Metabolism of other amino acids

Reactions
- gamma-L-Glutamyl-L-cysteine => Glutathione. ATP + gamma-L-Glutamyl-L-cysteine + Glycine <=> ADP + Orthophosphate + Glutathione (R00497, EC 6.3.2.3). Catalysed by glutathione synthase: CPC19_02035.
- Glutathione => Cys-Gly + L-Glutamate. Glutathione + H2O <=> Cys-Gly + L-Glutamate (R00494, EC 3.4.19.13). Catalysed by gamma-glutamyltranspeptidase / glutathione hydrolase: ggt (CPC19_03805).
- Glutathione + L-Amino acid => (5-L-Glutamyl)-L-amino acid + Cys-Gly. Glutathione + L-Amino acid <=> Cys-Gly + (5-L-Glutamyl)-L-amino acid (R01262, EC 2.3.2.2). Catalysed by gamma-glutamyltranspeptidase / glutathione hydrolase: ggt.
- R-S-Glutathione => R-S-Cysteinylglycine + L-Glutamate. R-S-Glutathione + H2O <=> R-S-Cysteinylglycine + L-Glutamate (R03916, EC 2.3.2.2). Catalysed by gamma-glutamyltranspeptidase / glutathione hydrolase: ggt.
